One subsystem of Model Exported from COBRA Toolbox (hongzhonglu/yeast_GEM_multi_omics_analysis), a genome-scale metabolic model of Saccharomyces cerevisiae S288C: 10 reactions and 10 genes.

reaction | equation | compartment | EC | gene rule | PMID
2-dehydropantoate 2-reductase | 2-dehydropantoate + H+ + NADPH -> (R)-pantoate + NADP(+) | cytoplasm | - | PAN5 | -
pantothenate synthase | (R)-pantoate + ATP + beta-alanine -> (R)-pantothenate + AMP + diphosphate + H+ | cytoplasm | - | PAN6 | -
pantothenate kinase | (R)-pantothenate + ATP -> (R)-4'-phosphopantothenic acid + ADP + H+ | cytoplasm | - | CAB1 | -
phosphopantothenate-cysteine ligase | (R)-4'-phosphopantothenic acid + CTP + L-cysteine -> CMP + diphosphate + H+ + N-[(R)-4-phosphonopantothenoyl]-L-cysteine | cytoplasm | - | CAB2 | -
phosphopantothenoylcysteine decarboxylase | H+ + N-[(R)-4-phosphonopantothenoyl]-L-cysteine -> carbon dioxide + pantetheine 4'-phosphate | cytoplasm | - | CAB3 and SIS2 and VHS3 | -
pantetheine-phosphate adenylyltransferase | ATP + H+ + pantetheine 4'-phosphate -> 3'-dephospho-CoA + diphosphate | cytoplasm | - | CAB4 | -
dephospho-CoA kinase | 3'-dephospho-CoA + ATP -> ADP + coenzyme A + H+ | cytoplasm | - | CAB5 | -
3-methyl-2-oxobutanoate hydroxymethyltransferase | 3-methyl-2-oxobutanoate + 5,10-methylenetetrahydrofolate + H2O -> 2-dehydropantoate + THF | cytoplasm | - | ECM31 | -
panthetheine-phosphate adenylyltransferase | ATP + H+ + pantetheine 4'-phosphate -> 3'-dephospho-CoA + diphosphate | cytoplasm | - | - | -
dephospho-CoA kinase | 3'-dephospho-CoA + ATP -> ADP + coenzyme A + H+ | cytoplasm | - | CAB5 | -

Genes: PAN5, ECM31, CAB5, CAB4, CAB1, PAN6, CAB2, CAB3, SIS2, VHS3

Subsystem: Pantothenate and coa biosynthesis